Path2Models BMID000000141633: Cyanoamino acid metabolism
Organism: Gloeobacter violaceus (strain PCC 7421)
10 reactions and 10 genes.
The model assigns no subsystems; reactions are grouped by the KEGG pathway of their KEGG reaction, so a group may be only a fragment of its pathway. Arrows are two-way because the pipeline did not curate directions.

- (6R)-5,10-methylenetetrahydrofolate + H2O + glycine ⇌ L-serine + (6S)-5,6,7,8-tetrahydrofolate in the intracellular. 5,10-Methylenetetrahydrofolate:glycine hydroxymethyltransferase (EC 2.1.2.1), encoded by gvip567 or glr3530 or MetaCyc_GH9A_4421_MONOMER.
- H2O + gamma-Glutamyl-beta-cyanoalanine ⇌ H(+) + 3-cyano-L-alaninate + L-glutamate in the intracellular. (5-Glutamyl)-peptide:amino-acid 5-glutamyltransferase (EC 2.3.2.2), encoded by gll0680 or gvip325 or gvip413.
- H2O + gamma-glutamyl-beta-aminopropiononitrile ⇌ β-aminopropionitrile + L-glutamate in the intracellular. gamma-Glutamyl-beta-aminopropiononitrile amidohydrolase (EC 2.3.2.2), encoded by gll0680 or gvip325 or gvip413.
- H2O + linamarin ⇌ beta-D-glucose + 2-hydroxy-2-methylpropanenitrile in the intracellular. RXN-5341.c (EC 3.2.1.21), encoded by gll0417.
- beta-D-glucose + (2R)-2-hydroxy-2-methylbutanenitrile ⇌ lotaustralin + H2O in the intracellular. RXN-9674.c (EC 3.2.1.21), encoded by gll0417.
- H2O + dhurrin ⇌ beta-D-glucose + (S)-4-hydroxymandelonitrile in the intracellular. RXN-9588.c (EC 3.2.1.-, 3.2.1.21), encoded by gll0417.
- H2O + (R)-amygdalin ⇌ (R)-prunasin + D-glucopyranose in the intracellular. amygdalin beta-glucosidase (EC 3.2.1.117, 3.2.1.21), encoded by gll0417.
- H2O + (R)-prunasin ⇌ mandelonitrile + D-glucopyranose in the intracellular. (R)-Prunasin beta-D-glucohydrolase (EC 3.2.1.118, 3.2.1.21), encoded by gll0417.
- NH4(+) + L-aspartate(1-) ⇌ L-asparagine zwitterion + H2O in the intracellular. L-Asparagine amidohydrolase (EC 3.5.1.1, 3.5.1.38, 3.5.5.4), encoded by gll2939 or glr0035 or MetaCyc_GH9A_35_MONOMER.
- H(+) + diphosphate(3-) + AMP + L-asparagine zwitterion ⇌ NH4(+) + ATP + L-aspartate(1-) in the intracellular. L-aspartate:ammonia ligase (AMP-forming) (EC 6.3.1.1, 6.3.5.4), encoded by gll2939 or glr0035.